699036.5.PATRIC.KEGGprot.bhi (csbl/cdifficile_diet_interactions): Selenocompound metabolism
Organism: an organism or community that the file does not name
8 reactions and 27 genes.
The model file names no subsystems; reactions are grouped by the subsystem or pathway that their identifiers have in BiGG, VMH, KEGG or MetaCyc, so a group may be only a fragment of its pathway.
Gene identifiers with a prefix, such as cdf:CD630_34410, appear to be sequence matches in KEGG and can belong to other species.

1. Selenocystathionine L-homocysteine-lyase (deaminating), EC 4.4.1.8
   Selenocystathionine + H2O ⇌ Selenohomocysteine + NH3 + Pyruvate  (cytosol)
   Genes: cdf:CD630_34410 or cdc:CD196_1806 or fpe:Ferpe_0257 or cdf:CD630_24840 or fmo:C4N19_07470 or cdf:CD630_27330 or cdf:CD630_26960

2. 5-methyltetrahydropteroyltri-L-glutamate:L-selenohomocysteine Se-methyltransferase, EC 2.1.1.13, 2.1.1.14
   5-Methyltetrahydropteroyltri-L-glutamate + Selenohomocysteine ⇌ Tetrahydropteroyltri-L-glutamate + Selenomethionine  (cytosol)
   Genes: eel:EUBELI_01383 or cdf:CD630_35960

3. Selenomethionine methanethiol-lyase (deaminating), EC 4.4.1.1, 4.4.1.11
   Selenomethionine + H2O ⇌ Methaneselenol + NH3 + 2-Oxobutyrate  (cytosol)
   Genes: cbi:CLJ_B0032 or cdf:CD630_35770

4. methaneselenol:NADP+ oxidoreductase, EC 1.8.1.9
   Methylselenic acid + 2 NADPH + 3 H+ ⇌ Methaneselenol + 2 H2O + 2 NADP  (cytosol)
   Genes: cdf:CD630_21170 or chy:CHY_0560 or pdc:CDIF630_01876 or mcht:MCHIJ_41150 or mkr:MKOR_10210 or cdf:CD630_23560

5. ATP:selenate adenylyltransferase, EC 2.7.7.4
   Selenate + ATP ⇌ Adenylylselenate + PPi  (cytosol)
   Genes: ebi:EbC_35320 or age:AA314_06455 or dvn:HQ394_03370 or azz:DEW08_13305 or cace:CACET_c13400 or siw:GH266_22410 or aot:AcetOri_orf00361

6. Hydrogen selenide:NADP+ oxidoreductase, EC 1.8.1.-, 1.8.1.9
   Selenite + 3 NADPH + 4 H+ ⇌ Selenide + 3 H2O + 3 NADP  (cytosol)
   Genes: cdf:CD630_21170 or chy:CHY_0560 or pdc:CDIF630_01876 or mcht:MCHIJ_41150 or mkr:MKOR_10210 or cdf:CD630_23560

7. Selenide,Water Dikinase, EC 2.7.9.3
   H2O + ATP + Selenide ⇌ Selenophosphate + Phosphate + AMP + H+  (cytosol)
   Genes: cdf:CD630_24960

8. Selenocysteine synthase, EC 2.9.1.1
   L-Seryl-tRNA(Sec) + Selenophosphate ⇌ L-Selenocysteinyl-tRNA(Sec) + Phosphate + 2 H+  (cytosol)
   Genes: cdf:CD630_24950 or yfr:AW19_2793

Genes: cdf:CD630_34410, cdc:CD196_1806, fpe:Ferpe_0257, cdf:CD630_24840, fmo:C4N19_07470, cdf:CD630_27330, cdf:CD630_26960, ebi:EbC_35320, age:AA314_06455, dvn:HQ394_03370, azz:DEW08_13305, cace:CACET_c13400, siw:GH266_22410, aot:AcetOri_orf00361, eel:EUBELI_01383, cdf:CD630_35960, cdf:CD630_21170, chy:CHY_0560, pdc:CDIF630_01876, mcht:MCHIJ_41150, mkr:MKOR_10210, cdf:CD630_23560, cbi:CLJ_B0032, cdf:CD630_35770, cdf:CD630_24960, cdf:CD630_24950, yfr:AW19_2793